Nicotinate and nicotinamide metabolism in Blautia massiliensis (ex Durand et al. 2017)
Subsystem of 1737424.61 (emmamglass/ProbioticsAndWomensHealth), a genome-scale metabolic model of Blautia massiliensis (ex Durand et al. 2017). It holds 15 reactions and 17 genes.
The model file names no subsystems; reactions are grouped by the subsystem or pathway that their identifiers have in BiGG, VMH, KEGG or MetaCyc, so a group may be only a fragment of its pathway.
Identifiers like rum:CK1_37520 are KEGG genes, often of other species, which seem to stand in for this genome's matching genes.

1. NAD diphosphatase (rxn38181_c), EC 3.6.1.22, 3.6.1.9
   H2O + NAD → AMP + 2 H+ + Nicotinamide ribonucleotide  (cytosol)
   Genes: rum:CK1_37520 or cbn:CbC4_2516

2. Atp:Nicotinamide-Nucleotide Adenylyltransferase, Nucleus (rxn35311_c), EC 2.7.7.1, 2.7.7.18
   Nicotinamide ribonucleotide + ATP ⇌ NAD + PPi  (cytosol)
   Genes: blab:EYS05_16150 or bfi:CIY_18840 or mul:MUL_3692

3. Nicotinamide ribonucleotide phosphohydrolase (rxn30860_c), EC 3.1.3.5
   H2O + Nicotinamide ribonucleotide ⇌ N-Ribosylnicotinamide + Phosphate  (cytosol)
   Genes: bana:BARAN1_0251 or rum:CK1_15080 or gpa:GPA_27650

4. N-Ribosylnicotinamide:orthophosphate ribosyltransferase (rxn01646_c), EC 2.4.2.1
   Phosphate + N-Ribosylnicotinamide ⇌ Nicotinamide + H+ + Ribose 1-phosphate  (cytosol)
   Genes: blab:EYS05_07315

5. Nicotinate D-ribonucleoside:orthophosphate ribosyltransferase (rxn01647_c), EC 2.4.2.1
   Nicotinate D-ribonucleoside + Phosphate ⇌ H+ + Niacin + Ribose 1-phosphate  (cytosol)
   Genes: blab:EYS05_07315

6. Nicotinate Phosphoribosyltransferase (rxn31946_c), EC 2.4.2.11
   PPi + Nicotinate ribonucleotide ⇌ PRPP + Niacin  (cytosol)
   Genes: rum:CK1_30470 or aaxa:NCTC10138_01451

7. Nicotinamide-D-ribonucleotide amidohydrolase (rxn01669_c), EC 3.5.1.42
   H2O + Nicotinamide ribonucleotide ⇌ NH3 + Nicotinate ribonucleotide  (cytosol)
   Genes: blab:EYS05_16225

8. Atp:Nicotinamide-Nucleotide Adenylyltransferase, Nucleus (rxn35310_c), EC 2.7.7.1, 2.7.7.18
   Nicotinate ribonucleotide + ATP → Deamido-NAD + PPi  (cytosol)
   Genes: blab:EYS05_16150 or bfi:CIY_18840 or mul:MUL_3692

9. Deamino-NAD+ nucleotidohydrolase (rxn02154_c), EC 3.6.1.22, 3.6.1.9
   H2O + Deamido-NAD ⇌ AMP + 2 H+ + Nicotinate ribonucleotide  (cytosol)
   Genes: rum:CK1_37520 or cbn:CbC4_2516

10. Nicotinate D-ribonucleotide phosphohydrolase (rxn02400_c), EC 3.1.3.5
   H2O + Nicotinate ribonucleotide → Nicotinate D-ribonucleoside + Phosphate  (cytosol)
   Genes: bana:BARAN1_0251 or rum:CK1_15080 or gpa:GPA_27650

11. Nad(+) Synthase (Glutamine-Hydrolysing) (rxn33083_c), EC 6.3.5.1
   H2O + ATP + L-Glutamine + Deamido-NAD → NAD + PPi + AMP + L-Glutamate + 2 H+  (cytosol)
   Genes: rum:CK1_36720

12. Rxnbwi-19.X (rxn38696_c), EC 2.7.1.23
   ATP + NAD ⇌ NADP + ADP + H+  (cytosol)
   Genes: rum:CK1_01990

13. L-Aspartate Oxidase (rxn20003_c), EC 1.4.3.16
   O2 + L-Aspartate → H2O2 + Iminoaspartate  (cytosol)
   Genes: rum:CK1_18040

14. Quinolinate Synthase (rxn20661_c), EC 2.5.1.72
   Iminoaspartate + Glycerone-phosphate → 2 H2O + Phosphate + H+ + Quinolinate  (cytosol)
   Genes: blab:EYS05_00775

15. 2,5-Dihydroxypyridine:Oxygen 5,6-Oxidoreductase (rxn12749_c), EC 1.13.11.9
   2,5-Dihydroxypyridine + O2 → N-Formyl maleamic acid + H+  (cytosol)
   Genes: dca:Desca_0623

Genes: blab:EYS05_16150, bfi:CIY_18840, mul:MUL_3692, rum:CK1_37520, cbn:CbC4_2516, bana:BARAN1_0251, rum:CK1_15080, gpa:GPA_27650, rum:CK1_01990, rum:CK1_36720, rum:CK1_30470, aaxa:NCTC10138_01451, blab:EYS05_00775, rum:CK1_18040, blab:EYS05_16225, blab:EYS05_07315, dca:Desca_0623